One subsystem of 1496.2542.PATRIC.KEGGprot.bhi (csbl/cdifficile_diet_interactions), a genome-scale metabolic model of an organism or community that the file does not name: 12 reactions and 16 genes.
The model file names no subsystems; reactions are grouped by the subsystem or pathway that their identifiers have in BiGG, VMH, KEGG or MetaCyc, so a group may be only a fragment of its pathway.
The model names genes by KEGG entries, such as cdc:CD196_1318. These are probably homologs, not this organism's own genes.

reaction | equation | compartment | EC | gene rule | PMID
Aminodeoxychorismate Synthase | Chorismate + L-Glutamine <-> ADC + L-Glutamate | cytosol | 2.6.1.85 | cdc:CD196_1318 or cdc:CD196_1317 | -
7,8-dihydrofolate synthetase | Dihydropteroate + ATP + L-Glutamate -> Dihydrofolate + ADP + Phosphate + H+ | cytosol | 6.3.2.12, 6.3.2.17 | erm:EYR00_09860 or cdc:CD196_3065 | -
Aminodeoxychorismate Lyase | ADC -> Pyruvate + H+ + ABEE | cytosol | 4.1.3.38 | cdf:CD630_14470 or cst:CLOST_1762 | -
(2-amino-4-hydroxy-7,8-dihydropteridin-6-yl)methyl-diphosphate:4-aminobenzoate 2-amino-4-hydroxydihydropteridine-6-methenyltransferase | ABEE + 2-Amino-4-hydroxy-6-hydroxymethyl-7-8-dihydropteridinediphosphate -> PPi + Dihydropteroate | cytosol | 2.5.1.15 | pdc:CDIF630_01614 | -
Molybdenum Cofactor Biosynthesis Protein 1 | H2O + GTP -> 8-amino-2,12,12-trihydroxy-4,4a,5a,6,9,10,11,11a,12,12a-decahydro-[1,3,2]dioxaphosphinino[4',5':5,6]pyrano[3,2-g]pteridine 2-oxide + PPi + H+ | cytosol | 4.1.99.18 | mbu:Mbur_0301 or csep:CP523_15675 or cdf:CD630_17130 | -
Gtp 8,9-Hydrolase | H2O + GTP -> Formamidopyrimidine nucleoside triphosphate + H+ | cytosol | 3.5.4.16 | fva:FV113G1_34140 or cdf:CD630_14490 | -
Formamidopyrimidine Nucleoside Triphosphate Amidohydrolase | H2O + Formamidopyrimidine nucleoside triphosphate <-> 2,5-Diaminopyrimidine nucleoside triphosphate + Formate + H+ | cytosol | 3.5.4.16 | fva:FV113G1_34140 or cdf:CD630_14490 | -
2,5-Diaminopyrimidine Nucleoside Triphosphate Mutase | 2,5-Diaminopyrimidine nucleoside triphosphate <-> 2,5-Diamino-6-(5'-triphosphoryl-3',4'-trihydroxy-2'-oxopentyl)- amino-4-oxopyrimidine | cytosol | 3.5.4.16 | fva:FV113G1_34140 or cdf:CD630_14490 | -
2-Amino-4-Hydroxy-6-(Erythro-1,2,3-Trihydroxypropyl) Dihydropteridine Triphosphate Hydrolase | 2,5-Diamino-6-(5'-triphosphoryl-3',4'-trihydroxy-2'-oxopentyl)- amino-4-oxopyrimidine -> 7,8-Dihydroneopterin 3'-triphosphate + H2O | cytosol | 3.5.4.16 | fva:FV113G1_34140 or cdf:CD630_14490 | -
2-Amino-4-Hydroxy-6-(Erythro-1,2,3-Trihydroxypropyl) Dihydropteridine Triphosphate Phosphohydrolase (Alkaline Optimum) | 3 H2O + 7,8-Dihydroneopterin 3'-triphosphate -> Dihydroneopterin + 3 Phosphate + 2 H+ | cytosol | 3.1.3.1 | llm:llmg_1854 or pmo:Pmob_1448 | -
Dihydroneopterin Aldolase | Dihydroneopterin <-> Glycolaldehyde + 6-hydroxymethyl dihydropterin | cytosol | 4.1.2.25 | cdc:CD196_1323 | -
2-amino-4-hydroxy-6-hydroxymethyldihydropteridine diphosphokinase | 6-hydroxymethyl dihydropterin + ATP <-> 2-Amino-4-hydroxy-6-hydroxymethyl-7-8-dihydropteridinediphosphate + AMP + 2 H+ | cytosol | 2.7.6.3 | cdc:CD196_1324 | -

Genes: cdc:CD196_1324, cdc:CD196_1318, cdc:CD196_1317, erm:EYR00_09860, cdc:CD196_3065, mbu:Mbur_0301, csep:CP523_15675, cdf:CD630_17130, fva:FV113G1_34140, cdf:CD630_14490, llm:llmg_1854, pmo:Pmob_1448, pdc:CDIF630_01614, cdf:CD630_14470, cst:CLOST_1762, cdc:CD196_1323

Subsystem: Folate biosynthesis